GCA_000024265.1 (dienerlab/2026_strain_course): succinate to cytochrome bd oxidase electron transfer
Organism: an organism or community that the file does not name
7 reactions.

- Fumarate + Menaquinol 8 -> Succinate + Menaquinone 8 in the cytosol. fumarate reductase (EC 1.3.5.1), no gene assigned.
- Succinate + Ubiquinone-8 -> Fumarate + Ubiquinol-8 in the cytosol. fumarate reductase complex (i.e. FRD, involved in anaerobic respiration, repressed in aerobic respiration) (EC 1.3.5.1), no gene assigned.
- Fumarate + 2-Demethylmenaquinol 8 -> Succinate + 2-Demethylmenaquinone 8 in the cytosol. fumarate reductase (EC 1.3.5.1), no gene assigned.
- Succinate + Ubiquinone-6 -> Fumarate + Ubiquinol-6 in the cytosol. Succinic dehydrogenase (EC 1.3.5.1), no gene assigned.
- Fumarate + Menaquinol6 -> Succinate + Menaquinone6 in the cytosol. fumarate reductase (EC 1.3.5.1), no gene assigned.
- Fumarate [cytosol] + mql7 [extracellular space] <-> Succinate [cytosol] + Menaquinone 7 [extracellular space]. succinate dehydrogenase (menaquinol 7:0 proton) (EC 1.3.5.1), no gene assigned.
- Fumarate [cytosol] + methymenaquinol 7 [extracellular space] -> Succinate [cytosol] + methylmenaquinone 7 [extracellular space]. succinate dehydrogenase (methylmenaquinol 7: 0proton) (EC 1.3.5.1), no gene assigned.